One subsystem of blankName (saracardoso/Metabolic_Models), a genome-scale metabolic model of Homo sapiens: 455 reactions and 65 genes (part 3 of 3).

307. RE3120R, EC 1.2.1.48
   (5Z,8Z,11Z,14Z,17Z)-eicosapentaenoyl-CoA + H+ + malonyl-CoA -> CO2 + CoA + 3-oxo-docosa-7,10,13,16,19-all-cis-pentaenoyl-CoA  (endoplasmic reticulum)
   Genes: ELOVL5 or ELOVL1 or ELOVL6 or ELOVL2
   Evidence: PMID 10970790

308. RE3121R, EC 6.2.1.24
   H+ + NADPH + 3-oxo-docosa-7,10,13,16,19-all-cis-pentaenoyl-CoA <-> NADP+ + 3(S)-hydroxy-docosa-7,10,13,16,19-all-cis-pentaenoyl-CoA  (endoplasmic reticulum)
   Genes: ELOVL1
   Evidence: PMID 10970790

309. RE3122R, EC 1.2.1.48
   3(S)-hydroxy-docosa-7,10,13,16,19-all-cis-pentaenoyl-CoA <-> H2O + 2-trans-7,10,13,16,19-all-cis-docosahexaenoyl-CoA  (endoplasmic reticulum)
   Genes: ELOVL1
   Evidence: PMID 10970790

310. RE3119R, EC 1.14.11.18
   H+ + NADPH + 2-trans-7,10,13,16,19-all-cis-docosahexaenoyl-CoA <-> (7Z,10Z,13Z,16Z,19Z)-docosapentaenoyl-CoA + NADP+  (endoplasmic reticulum)
   Genes: ELOVL1
   Evidence: PMID 10970790

311. RE3147C
   (4Z,7Z,10Z,13Z,16Z,19Z)-docosahexaenoyl-CoA + 3 H+ + NADPH -> (7Z,10Z,13Z,16Z)-docosatetraenoyl-CoA + NADP+  (cytosol)
   Evidence: PMID 10970790 Closed in the default model.

312. RE3148C
   (7Z,10Z,13Z,16Z)-docosatetraenoyl-CoA + malonyl-CoA -> 3-oxo-tetracosa-9,12,15,18,21-all-cis-pentaenoyl-CoA + CO2 + CoA + H+  (cytosol)
   Genes: ELOVL5 or ELOVL4 or ELOVL6 or ELOVL2
   Evidence: PMID 10970790 Closed in the default model.

313. RE3147R
   (4Z,7Z,10Z,13Z,16Z,19Z)-docosahexaenoyl-CoA + 3 H+ + NADPH <-> (7Z,10Z,13Z,16Z)-docosatetraenoyl-CoA + NADP+  (endoplasmic reticulum)
   Genes: ELOVL1
   Evidence: PMID 10970790

314. RE3161R
   H+ + linoleoyl-CoA + malonyl-CoA -> CO2 + CoA + 3-oxoeicosa-cis,cis-11,14-dienoyl-CoA  (endoplasmic reticulum)
   Genes: ELOVL5 or ELOVL1 or ELOVL6 or ELOVL2
   Evidence: PMID 10970790

315. RE3162R
   H+ + NADPH + 3-oxoeicosa-cis,cis-11,14-dienoyl-CoA <-> NADP+ + (3S)-hydroxy-eicosa-cis,cis-11,14-dienoyl-CoA  (endoplasmic reticulum)
   Genes: ELOVL1
   Evidence: PMID 10970790

316. RE3163R
   (3S)-hydroxy-eicosa-cis,cis-11,14-dienoyl-CoA <-> H2O + trans,cis,cis-2,11,14-eicosatrienoyl-CoA  (endoplasmic reticulum)
   Genes: ELOVL1
   Evidence: PMID 10970790

317. RE3164R
   H+ + NADPH + trans,cis,cis-2,11,14-eicosatrienoyl-CoA <-> (11Z,14Z)-eicosadienoyl-CoA + NADP+  (endoplasmic reticulum)
   Genes: ELOVL1
   Evidence: PMID 10970790

318. RE3165R
   dihomo-gamma-linolenoyl-CoA + H+ + malonyl-CoA -> CO2 + CoA + 3-oxo-docosa-cis,cis,cis-10,13,16-trienoyl-CoA  (endoplasmic reticulum)
   Genes: ELOVL5 or ELOVL1 or ELOVL6 or ELOVL2
   Evidence: PMID 10970790

319. RE3166R, EC 6.2.1.3
   H+ + NADPH + 3-oxo-docosa-cis,cis,cis-10,13,16-trienoyl-CoA <-> NADP+ + 3(S)-hydroxy-10,13,16-all-cis-docosatrienoyl-CoA  (endoplasmic reticulum)
   Genes: ELOVL1
   Evidence: PMID 10970790

320. RE3167R, EC 1.3.1.70
   3(S)-hydroxy-10,13,16-all-cis-docosatrienoyl-CoA <-> H2O + trans,cis,cis,cis-2,10,13,16-docosatetraenoyl-CoA  (endoplasmic reticulum)
   Genes: ELOVL1
   Evidence: PMID 10970790

321. RE3168R, EC 2.3.1.16
   H+ + NADPH + trans,cis,cis,cis-2,10,13,16-docosatetraenoyl-CoA <-> 10,13,16-docosatrienoyl-CoA + NADP+  (endoplasmic reticulum)
   Genes: ELOVL1
   Evidence: PMID 10970790

322. Transport of 2-Methylcrotonoyl Coenzyme A into Cytosol
   tiglyl-CoA [mitochondria] <-> tiglyl-CoA [cytosol]
   Genes: DBI
   Evidence: PMID 20511713, 11859412, 16908521, 8001684

323. Transport of (R)-3-Hydroxybutanoyl Coenzyme A into Cytosol
   (R)-3-hydroxybutanoyl-CoA [mitochondria] <-> (R)-3-hydroxybutanoyl-CoA [cytosol]
   Genes: DBI
   Evidence: PMID 20511713, 11859412, 16908521, 8001684

324. Transport of Decenoyl Carnitine into Extra Cellular Space
   Decenoyl Carnitine [cytosol] -> Decenoyl Carnitine [extracellular]
   Evidence: PMID 19720082 Closed in the default model.

325. Transport of Butyryl Carnitine into the Extra Cellular Space, EC 1.1.1.62
   O-butanoylcarnitine [cytosol] -> O-butanoylcarnitine [extracellular]
   Evidence: PMID 19720082 Closed in the default model.

326. Transport of Octenoyl Carnitine into the Extra Cellular Space
   Octenoyl Carnitine [cytosol] -> Octenoyl Carnitine [extracellular]
   Evidence: PMID 12828998 Closed in the default model.

327. Transport of Octanoyl Carnitine into the Extra Cellular Space
   L-octanoylcarnitine [cytosol] -> L-octanoylcarnitine [extracellular]
   Evidence: PMID 19720082 Closed in the default model.

328. Transport of Decanoate (N-C10:0) into the E.R. by Diffusion
   decanoic acid [cytosol] <-> decanoic acid [endoplasmic reticulum]
   Evidence: PMID 20086080, 16829065, 19801636, 10446294

329. Fatty Acid Omega Oxidation (Mc10->W-Ohmc10), Endoplasmatic Reticulum
   H+ + NADPH + O2 + decanoic acid -> H2O + NADP+ + W-Hydroxydecanoicacid  (endoplasmic reticulum)
   Genes: CYP4F2 and CYP4F3

330. Transport of W-Hydroxydecanoic Acid by Diffusion
   W-Hydroxydecanoicacid [endoplasmic reticulum] <-> W-Hydroxydecanoicacid [cytosol]
   Evidence: PMID 10331655, 11478366

331. Fatty Acid Omega Oxidation (W-Ohmc10->Dc10)
   H2O + 2 NAD+ + W-Hydroxydecanoicacid -> 3 H+ + 2 NADH + Sebacicacid  (cytosol)
   Genes: ALDH3A2 and ADH5

332. Activation of Sebacic Acidd
   ATP + CoA + Sebacicacid -> AMP + PPi + Sebacoyl Coenzyme A  (cytosol)
   Evidence: PMID 16103133 Closed in the default model.

333. Transport of Dodecenoyl Carnitine into Extra Cellular Space
   Dodecenoyl Carnitine [cytosol] -> Dodecenoyl Carnitine [extracellular]
   Evidence: PMID 20026021 Closed in the default model.

334. Transport of Decadienoyl Carnitine into the Extra Cellular Space
   Decadienoyl Carnitine [cytosol] -> Decadienoyl Carnitine [extracellular]
   Evidence: PMID 21215187 Closed in the default model.

335. Absorption Or Uptake of 13-Docosenoic Acid into Cells
   ATP [cytosol] + cis-erucic acid [extracellular] + CoA [cytosol] -> AMP [cytosol] + PPi [cytosol] + 13-Docosenoyl Coenzyme A [cytosol]
   Genes: SLC27A5 or SLC27A6 or SLC27A1 or SLC27A2 or SLC27A3 or SLC27A4
   Evidence: PMID 16868315, 17901542, 16357361, 17495600

336. Transport of Docosanoic Acid by Diffusion
   behenic acid [cytosol] <-> behenic acid [endoplasmic reticulum]
   Evidence: PMID 10331655, 11478365

337. Fatty Acid Omega Oxidation by Hydroxylases (C22->C22Dc), Endoplasmatic Reticulum
   behenic acid + 2 H+ + 3 NADPH + 3 O2 -> 4 H2O + 3 NADP+ + Docosanedioicacid  (endoplasmic reticulum)
   Genes: CYP4F2 and CYP4F3
   Evidence: PMID 15716582, 19783438

338. Transport of Docosanedioic Acid by Diffusion
   Docosanedioicacid [endoplasmic reticulum] <-> Docosanedioicacid [cytosol]
   Evidence: PMID 10331655, 11478366

339. Excretion of Docosanedioic Acid
   Docosanedioicacid [cytosol] <-> Docosanedioicacid [extracellular]
   Evidence: PMID 15716582

340. Fatty Acid Omega Oxidation (C22->W-Ohc22), Endoplasmatic Reticulum
   behenic acid + NADPH + O2 -> H2O + NADP+ + W-Hydroxydocosanoicacid  (endoplasmic reticulum)
   Genes: CYP4F2 and CYP4F3
   Evidence: PMID 15716582, 19783438

341. Transport of W-Hydroxydocosanoic Acid by Diffusion
   W-Hydroxydocosanoicacid [endoplasmic reticulum] <-> W-Hydroxydocosanoicacid [cytosol]
   Evidence: PMID 10331655, 11478366

342. Fatty Acid Omega Oxidation (W-Ohc22->C22Dc)
   H2O + 2 NAD+ + W-Hydroxydocosanoicacid -> 2 H+ + 2 NADH + Docosanedioicacid  (cytosol)
   Genes: ALDH3A2 and ADH5
   Evidence: PMID 15716582

343. Fatty Acid Beta Oxidation (C10:1->C8:0), Peroxisomal
   (2E)-decenoyl-CoA + CoA + H2O + NAD+ -> acetyl-CoA + H+ + NADH + octanoyl-CoA  (peroxisome)
   Genes: ACAA1 and EHHADH and HSD17B4
   Evidence: PMID 20558530

344. Fatty Acid Beta Xoidation (C12:1->C10), Peroxisomal
   (2E)-dodecenoyl-CoA + CoA + H2O + NAD+ -> acetyl-CoA + decanoyl-CoA + H+ + NADH  (peroxisome)
   Genes: ACAA1 and EHHADH and HSD17B4
   Evidence: PMID 10709653, 11296696, 11330072, 16766224

345. Fatty Acid Alpha Oxidation (2-Hydroxyphytanoyl Coenzyme A) (NADP), Peroxisomal
   2-hydroxyphytanoyl-CoA + H2O + NADP+ -> formyl-CoA + 2 H+ + NADPH + pristanic acid  (peroxisome)
   Genes: ALDH3A2 and HACL1
   Evidence: PMID 11356164, 8144536

346. Fatty Acid Alpha Oxidation (2-Hydroxyphytanoyl Coenzyme A) (NAD), Peroxisomal
   2-hydroxyphytanoyl-CoA + H2O + NAD+ -> formyl-CoA + 2 H+ + NADH + pristanic acid  (peroxisome)
   Genes: ALDH3A2 and HACL1
   Evidence: PMID 11591435

347. Fatty Acid Omega Oxidation (C16->W-Ohc16), Endoplasmatic Reticulum
   H+ + NADPH + O2 + palmitate -> H2O + NADP+ + 16-hydroxyhexadecanoic acid  (endoplasmic reticulum)
   Genes: CYP4F2 and CYP4F3
   Evidence: PMID 4703570, 9827430, 15060085

348. Transport of W-Hydroxypalmitic Acid by Diffusion
   16-hydroxyhexadecanoic acid [endoplasmic reticulum] <-> 16-hydroxyhexadecanoic acid [cytosol]
   Evidence: PMID 10331655, 11478366

349. Fatty Acid Omega Oxidation (W-Ohc16->C16Dc)
   16-hydroxyhexadecanoic acid + H2O + 2 NAD+ -> 3 H+ + 2 NADH + Hexadecanediocacid  (cytosol)
   Genes: ALDH3A2 and ADH5
   Evidence: PMID 15060085, 4062873

350. Transport of Hexadecanedioc Acid by Diffusion
   Hexadecanediocacid [cytosol] -> Hexadecanediocacid [endoplasmic reticulum]
   Evidence: PMID 10331655, 11478366 Closed in the default model.

351. Fatty Acid Activation (C16Dc), Endoplasmatic Reticulum
   ATP + CoA + Hexadecanediocacid -> AMP + PPi + Hexadecanedioyl Coenzyme A  (endoplasmic reticulum)
   Genes: ACSL5
   Evidence: PMID 15060085, 4062873 Closed in the default model.

352. Transport of Hexadecanedioyl Coa
   Hexadecanedioyl Coenzyme A [endoplasmic reticulum] <-> Hexadecanedioyl Coenzyme A [cytosol]
   Genes: DBI
   Evidence: PMID 20511713, 11859412, 16908521, 8001684

353. Transport of Hexadecanedioyl Coa
   Hexadecanedioyl Coenzyme A [endoplasmic reticulum] -> Hexadecanedioyl Coenzyme A [peroxisome]
   Genes: DBI
   Evidence: PMID 20511713, 11859412, 16908521, 8001684

354. Fatty Acid Beta Oxidation (C16Dc->C14Dc), Peroxisomal
   CoA + H2O + NAD+ + O2 + Hexadecanedioyl Coenzyme A -> acetyl-CoA + H+ + H2O2 + NADH + Tetradecanedioyl Coenzyme A  (peroxisome)
   Genes: ACAA1 and EHHADH and HSD17B4 and ACOX1
   Evidence: PMID 15060085, 9827430

355. Fatty Acid Beta Oxidation (C14Dc->C12Dc), Peroxisomal
   CoA + H2O + NAD+ + O2 + Tetradecanedioyl Coenzyme A -> acetyl-CoA + H+ + H2O2 + NADH + Dodecanedioyl Coenzyme A  (peroxisome)
   Genes: ACAA1 and EHHADH and HSD17B4 and ACOX1
   Evidence: PMID 15060085, 9827430, 12651823

356. Thioesterification of Dodecanedioyl Coenzyme A for Release into Cytosol
   H2O + Dodecanedioyl Coenzyme A -> CoA + H+ + Dodecanedioic Acid  (peroxisome)
   Genes: ACOT8
   Evidence: PMID 15007068, 18538142, 16141203

357. Transport of Dodecanedioic Acid by Diffusion
   Dodecanedioic Acid [peroxisome] <-> Dodecanedioic Acid [cytosol]
   Evidence: PMID 20086080, 16829065, 19801636, 10446294

358. Activation of Dodecanedioic Acid
   ATP + CoA + Dodecanedioic Acid -> AMP + PPi + Dodecanedioyl Coenzyme A  (cytosol)
   Evidence: PMID 16103133 Closed in the default model.

359. Fatty Acid Beta Oxidation (C12Dc->C10Dc), Peroxisomal
   CoA + H2O + NAD+ + O2 + Dodecanedioyl Coenzyme A -> acetyl-CoA + H+ + H2O2 + NADH + Sebacoyl Coenzyme A  (peroxisome)
   Genes: ACAA1 and EHHADH and HSD17B4 and ACOX1
   Evidence: PMID 15060085, 9827430, 20543534

360. Fatty Acid Beta Oxidation (C10Dc->C8Dc)
   CoA + H2O + NAD+ + O2 + Sebacoyl Coenzyme A -> acetyl-CoA + H+ + H2O2 + NADH + Suberyl Coenzyme A  (peroxisome)
   Genes: ACAA1 and EHHADH and HSD17B4 and ACOX1
   Evidence: PMID 15060085, 9827430

361. Fatty Acid Beta Oxidation (C8Dc->C6Dc), Peroxisomal
   CoA + H2O + NAD+ + O2 + Suberyl Coenzyme A -> acetyl-CoA + H+ + H2O2 + NADH + Adipoyl Coenzyme A  (peroxisome)
   Genes: ACAA1 and EHHADH and HSD17B4 and ACOX1
   Evidence: PMID 15060085, 9827430

362. Production of Adipoyl Carnitine
   L-carnitine + Adipoyl Coenzyme A <-> CoA + Adipoyl Carnitine  (peroxisome)
   Genes: CROT
   Evidence: PMID 15060085, 18264800, 20560540

363. Thioesterification of Adipoyl Coenzyme A for Release into Cytosol
   H2O + Adipoyl Coenzyme A -> CoA + H+ + Adipic Acid  (peroxisome)
   Genes: ACOT8
   Evidence: PMID 15007068, 18538142, 16141203

364. Transport into Cytosol (Diffusion)
   Adipic Acid [peroxisome] <-> Adipic Acid [cytosol]
   Evidence: PMID 20086080, 16829065, 19801636, 10446294

365. Activation of Adipic Acid for Formation of Adipoyl Carnitine
   ATP + CoA + Adipic Acid -> AMP + PPi + Adipoyl Coenzyme A  (cytosol)
   Evidence: PMID 16103133 Closed in the default model.

366. Fatty Acid Beta Oxidation (C6Dc->C4Dc), Peroxisomal
   CoA + H2O + NAD+ + O2 + Adipoyl Coenzyme A -> acetyl-CoA + H+ + H2O2 + NADH + succinyl-CoA  (peroxisome)
   Genes: ACAA1 and EHHADH and HSD17B4 and ACOX1
   Evidence: PMID 15060085, 9827430

367. Production of Succinyl Carnitine
   L-carnitine + succinyl-CoA <-> CoA + Succinyl Carnitine  (peroxisome)
   Genes: CROT
   Evidence: PMID 15060085, 18264800, 20560540

368. Thioesterification of Succinyl Coenzyme A for Release into Cytosol
   H2O + succinyl-CoA -> CoA + H+ + succinate  (peroxisome)
   Genes: ACOT8 or ACOT4
   Evidence: PMID 15007068, 18538142, 16141203 Closed in the default model.

369. Formation of 3-Hydroxy-Adipoyl Coa, EC 1.3.3.6, 4.2.1.17
   H2O + O2 + Adipoyl Coenzyme A -> H2O2 + 3-Hydroxy-Adipoyl Coenzyme A  (peroxisome)
   Genes: (EHHADH and ACOX1) or (ECH1 and ACOX1)
   Evidence: PMID 2739576

370. Formation of 3-Hydroxy-Adipate
   H2O + 3-Hydroxy-Adipoyl Coenzyme A -> CoA + H+ + 3-Hydroxy-Adipate  (peroxisome)
   Evidence: PMID 2739576

371. Thioesterification of Suberyl Coenzyme A for Release into Cytosol
   H2O + Suberyl Coenzyme A -> CoA + H+ + Suberic Acid  (peroxisome)
   Genes: ACOT8
   Evidence: PMID 15007068, 18538142, 16141203

372. Transport of Suberic Acid into Cytosol (Diffusion)
   Suberic Acid [peroxisome] <-> Suberic Acid [cytosol]
   Evidence: PMID 20086080, 16829065, 19801636, 10446294

373. Activation of Suberic Acid for Formation of Suberyl Carnitine
   ATP + CoA + Suberic Acid -> AMP + PPi + Suberyl Coenzyme A  (cytosol)
   Evidence: PMID 16103133 Closed in the default model.

374. Production of Suberyl Carnitine
   L-carnitine + Suberyl Coenzyme A <-> CoA + Suberyl Carnitine  (peroxisome)
   Genes: CROT
   Evidence: PMID 15060085, 18264800, 20560540

375. Formation of 3-Hydoxy-Suberyl Coa, EC 1.3.3.6, 4.2.1.17
   H2O + O2 + Suberyl Coenzyme A -> H2O2 + 3-Hydoxy-Suberyl Coenzyme A  (peroxisome)
   Genes: (EHHADH and ACOX1) or (ECH1 and ACOX1)

376. Formation of 3-Hydoxy-Suberic Acid
   H2O + 3-Hydoxy-Suberyl Coenzyme A -> CoA + H+ + 3-Hydoxy-Suberic Acid  (peroxisome)

377. Production of Sebacoyl Carnitine
   L-carnitine + Sebacoyl Coenzyme A <-> CoA + Sebacoyl Carnitine  (peroxisome)
   Genes: CROT
   Evidence: PMID 15060085, 18264800, 20560540

378. Thioesterification of Sebacoylcoa for Release into Cytosol
   H2O + Sebacoyl Coenzyme A -> CoA + H+ + Sebacicacid  (peroxisome)
   Genes: ACOT8
   Evidence: PMID 15007068, 18538142, 16141203 Closed in the default model.

379. Transport of Sebacic Acid into Cytosol (Diffusion)
   Sebacicacid [peroxisome] -> Sebacicacid [cytosol]
   Evidence: PMID 20086080, 16829065, 19801636, 10446294 Closed in the default model.

380. Formation of 3-Hydroxy-Sebacoyl Coa, EC 1.3.3.6, 4.2.1.17
   H2O + O2 + Sebacoyl Coenzyme A -> H2O2 + 3-Hydroxy-Sebacoyl Coenzyme A  (peroxisome)
   Genes: (EHHADH and ACOX1) or (ECH1 and ACOX1)
   Evidence: PMID 8295400, 14708889, 1444166

381. Formation of 3-Hydroxy-Sebacic Acid
   H2O + 3-Hydroxy-Sebacoyl Coenzyme A -> CoA + H+ + 3-Hydroxy-Sebacic Acid  (peroxisome)
   Evidence: PMID 8295400, 14708889, 1444166

382. Production of Dodecanedioyl Carnitine
   L-carnitine + Dodecanedioyl Coenzyme A <-> CoA + Dodecanedioyl Carnitine  (peroxisome)
   Genes: CROT
   Evidence: PMID 15060085, 18264800, 20560540

383. Fatty Acid Beta Oxidation (C17->C15), Mitochondrial
   CoA + FAD + H2O + heptadecanoyl-CoA + NAD+ -> acetyl-CoA + FADH2 + H+ + NADH + pentadecanoyl-CoA  (mitochondria)
   Genes: ACADVL and HADHA and HADHB
   Evidence: PMID 18391478

384. Beta Oxidation of Long Chain Fatty Acid (Odd Chain), EC 1.3.99.3
   6 CoA + 6 FAD + 6 H2O + 6 NAD+ + pentadecanoyl-CoA -> 6 acetyl-CoA + 6 FADH2 + 6 H+ + 6 NADH + propanoyl-CoA  (mitochondria)
   Genes: ACADM or ACADS
   Evidence: PMID 2565344

385. Fatty Acid Beta Oxidation (C15->C13), Mitochondrial
   CoA + FAD + H2O + NAD+ + pentadecanoyl-CoA -> acetyl-CoA + FADH2 + H+ + NADH + Tridecanoyl Coenzyme A  (mitochondria)
   Genes: ACADVL and HADHA and HADHB
   Evidence: PMID 18391478

386. Fatty Acid Beta Oxidation (C13->C11), Mitochondrial
   CoA + FAD + H2O + NAD+ + Tridecanoyl Coenzyme A -> acetyl-CoA + FADH2 + H+ + NADH + Undecanoyl Coenzyme A  (mitochondria)
   Genes: ACADVL and HADHA and HADHB
   Evidence: PMID 18391478

387. Fatty Acid Beta Oxidation (C11->C9), Mitochondrial
   CoA + FAD + H2O + NAD+ + Undecanoyl Coenzyme A -> acetyl-CoA + FADH2 + H+ + NADH + Nonanoyl Coenzyme A  (mitochondria)
   Genes: ACADM and ECHS1 and HADH and ACAA2
   Evidence: PMID 18391478

388. Fatty Acid Beta Oxidation (C9->C7), Mitochondrial
   CoA + FAD + H2O + NAD+ + Nonanoyl Coenzyme A -> acetyl-CoA + FADH2 + H+ + NADH + Heptanoyl Coenzyme A  (mitochondria)
   Genes: ACADM and ECHS1 and HADH and ACAA2
   Evidence: PMID 18391478

389. Fatty Acid Beta Oxidation (C7->C5), Mitochondrial
   CoA + FAD + H2O + NAD+ + Heptanoyl Coenzyme A -> acetyl-CoA + FADH2 + H+ + NADH + Pentanoyl Coenzyme A  (mitochondria)
   Genes: ACADM and ECHS1 and HADH and ACAA2
   Evidence: PMID 18391478

390. Fatty Acid Beta Oxidation (C5->C3), Mitochondrial
   CoA + FAD + H2O + NAD+ + Pentanoyl Coenzyme A -> acetyl-CoA + FADH2 + H+ + NADH + propanoyl-CoA  (mitochondria)
   Genes: ACADS and ECHS1 and HADH and ACAA2
   Evidence: PMID 10200137

391. Fatty Acid Beta Oxidation (C18:2->C16:2), Mitochondrial
   CoA + FAD + H2O + linoleoyl-CoA + NAD+ -> acetyl-CoA + FADH2 + H+ + NADH + 7,10-Hexadecadienoyl Coenzyme A  (mitochondria)
   Genes: ACADVL and HADHA and HADHB

392. Fatty Acid Beta Oxidation (C16:2->C14:2), Mitochondrial
   CoA + FAD + H2O + NAD+ + 7,10-Hexadecadienoyl Coenzyme A -> acetyl-CoA + FADH2 + H+ + NADH + 5,8-Tetradecadienoyl Coenzyme A  (mitochondria)
   Genes: ACADVL and HADHA and HADHB
   Evidence: PMID 20195903, 20490924, 17143551

393. Fatty Acid Beta Oxidation (C18:2->C18:2Oh), Mitochondrial
   FAD + H2O + linoleoyl-CoA -> FADH2 + 3-Hydroxyoctadecadienoyl Coenzyme A  (mitochondria)
   Genes: ACADVL and HADHA
   Evidence: PMID 9510849

394. Transport of 3-Hydroxyoctadecadienoyl Coenzyme A from Mitochondria into Cytosol
   3-Hydroxyoctadecadienoyl Coenzyme A [mitochondria] <-> 3-Hydroxyoctadecadienoyl Coenzyme A [cytosol]
   Genes: DBI
   Evidence: PMID 20511713, 11859412, 16908521, 8001684

395. Fatty Acid Beta Oxidation (C22:5->C22:6), Mitochondrial
   (4Z,7Z,10Z,13Z,16Z)-docosapentaenoyl-CoA + FAD -> FADH2 + 2,4,7,10,13,16-Docosahexenoyl Coenzyme A  (mitochondria)
   Genes: ACADVL
   Evidence: PMID 17374501

396. Fatty Acid Beta Oxidation (C22:6->C22:5), Mitochondrial
   H+ + NADPH + 2,4,7,10,13,16-Docosahexenoyl Coenzyme A -> NADP+ + 3,7,10,13,16-Docosapentenoyl Coenzyme A  (mitochondria)
   Genes: DECR1
   Evidence: PMID 7818482

397. Isomerization (C22:5), Mitochondrial
   3,7,10,13,16-Docosapentenoyl Coenzyme A -> 2,7,10,13,16-Docosapentenoyl Coenzyme A  (mitochondria)
   Genes: ECI1
   Evidence: PMID 15351645

398. Fatty Acid Beta Oxidation (C22:5->C20:4), Mitochondrial
   CoA + H2O + NAD+ + 2,7,10,13,16-Docosapentenoyl Coenzyme A -> acetyl-CoA + H+ + NADH + 5,8,11,14-Eicosatetraenoyl Coenzyme A  (mitochondria)
   Genes: HADHA and HADHB
   Evidence: PMID 20195903, 20490924, 17143551

399. Fatty Acid Beta Oxidation (C20:4->C18:4), Mitochondrial
   CoA + FAD + H2O + NAD+ + 5,8,11,14-Eicosatetraenoyl Coenzyme A -> acetyl-CoA + FADH2 + H+ + NADH + 3,6,9,12-Octadecatetraenoyl Coenzyme A  (mitochondria)
   Genes: ACADVL and HADHA and HADHB
   Evidence: PMID 20195903, 20490924, 17143551

400. Isomerization of (C18:4), Mitochondrial
   3,6,9,12-Octadecatetraenoyl Coenzyme A -> 2,6,9,12-Octadecatetraenoyl Coenzyme A  (mitochondria)
   Genes: ECI1
   Evidence: PMID 15351645

401. Fatty Acid Beta Oxidation (C18:4->C16:3), Mitochondrial
   CoA + H2O + NAD+ + 2,6,9,12-Octadecatetraenoyl Coenzyme A -> acetyl-CoA + H+ + NADH + 4,7,10-Hexadecatrienoyl Coenzyme A  (mitochondria)
   Genes: HADHA and HADHB
   Evidence: PMID 20195903, 20490924, 17143551

402. Fatty Acid Beta Oxidation (C22:6->C22:7), Mitochondrial
   (4Z,7Z,10Z,13Z,16Z,19Z)-docosahexaenoyl-CoA + FAD -> FADH2 + 2,4,7,10,13,16,19-Docosaheptenoyl Coenzyme A  (mitochondria)
   Genes: ACADVL
   Evidence: PMID 17374501

403. Fatty Acid Beta Oxidation (C22:7->C22:6), Mitochondrial
   H+ + NADPH + 2,4,7,10,13,16,19-Docosaheptenoyl Coenzyme A -> NADP+ + 3,7,10,13,16,19-Docosahexenoyl Coenzyme A  (mitochondria)
   Genes: DECR1
   Evidence: PMID 7818482

404. Isomerization (C22:6), Mitochondrial
   3,7,10,13,16,19-Docosahexenoyl Coenzyme A -> 2,7,10,13,16,19-Docosahexenoyl Coenzyme A  (mitochondria)
   Genes: ECI1
   Evidence: PMID 15351645

405. Fatty Acid Beta Oxidation (C22:6->C20:5), Mitochondrial
   CoA + H2O + NAD+ + 2,7,10,13,16,19-Docosahexenoyl Coenzyme A -> acetyl-CoA + H+ + NADH + 5,8,11,14,17-Eicosapentenoyl Coenzyme A  (mitochondria)
   Genes: ACADVL and HADHA and HADHB
   Evidence: PMID 20195903, 20490924, 17143551

406. Fatty Acid Beta Oxidation (C20:5->C18:5), Mitochondrial
   CoA + FAD + H2O + NAD+ + 5,8,11,14,17-Eicosapentenoyl Coenzyme A -> acetyl-CoA + FADH2 + H+ + NADH + 3,6,9,12,15-Octadecapentenoyl Coenzyme A  (mitochondria)
   Genes: ACADVL and HADHA and HADHB
   Evidence: PMID 20195903, 20490924, 17143551

407. Isomerization (C18:5), Mitochondrial
   3,6,9,12,15-Octadecapentenoyl Coenzyme A -> 2,6,9,12,15-Octadecapentenoyl Coenzyme A  (mitochondria)
   Genes: ECI1
   Evidence: PMID 15351645

408. Fatty Acid Beta Oxidation (C18:5->C16:4), Mitochondrial
   CoA + H2O + NAD+ + 2,6,9,12,15-Octadecapentenoyl Coenzyme A -> acetyl-CoA + H+ + NADH + 4,7,10,13-Hexadecatetraenoyl Coenzyme A  (mitochondria)
   Genes: ACADVL and HADHA and HADHB
   Evidence: PMID 20195903, 20490924, 17143551

409. Hydrolysis of 5, 8, 11, 14, 17-Eicosapentenoylcoa to 5, 8, 11, 14, 17-Eicosapentenoic Acid, EC 3.1.2.2
   H2O + 5,8,11,14,17-Eicosapentenoyl Coenzyme A -> CoA + H+ + 5,8,11,14,17-Eicosapentenoic Acid  (mitochondria)
   Genes: ACOT7 or ACOT8 or ACOT13 or ACOT2
   Evidence: PMID 11755680 Closed in the default model.

410. Fatty Acid Beta Oxidation (C24:1->C22:1), Peroxisomal
   (15Z)-tetracosenoyl-CoA + CoA + H2O + NAD+ + O2 -> acetyl-CoA + H+ + H2O2 + NADH + 13-Docosenoyl Coenzyme A  (peroxisome)
   Genes: ACAA1 and EHHADH and HSD17B4 and ACOX1
   Evidence: PMID 20626744

411. Fatty Acid Beta Oxidation (C22:1->C20:1), Peroxisomal
   CoA + H2O + NAD+ + O2 + 13-Docosenoyl Coenzyme A -> acetyl-CoA + H+ + H2O2 + NADH + 11-Eicosenoyl Coenzyme A  (peroxisome)
   Genes: ACAA1 and EHHADH and HSD17B4 and ACOX1
   Evidence: PMID 20626744

412. Fatty Acid Beta Xoidation (C20:1->C18:1), Peroxisomal
   CoA + H2O + NAD+ + O2 + 11-Eicosenoyl Coenzyme A -> acetyl-CoA + H+ + H2O2 + NADH + 9-Octadecenoyl Coenzyme A  (peroxisome)
   Genes: ACAA1 and EHHADH and HSD17B4 and ACOX1
   Evidence: PMID 20626744, 3821403

413. Fatty Acid Beta Xoidation (C18:1->C16:1), Peroxisomal
   CoA + H2O + NAD+ + O2 + 9-Octadecenoyl Coenzyme A -> acetyl-CoA + H+ + H2O2 + NADH + 7-Hexadecenoyl Coenzyme A  (peroxisome)
   Genes: ACAA1 and EHHADH and HSD17B4 and ACOX1
   Evidence: PMID 10709653, 11296696, 11330072, 16766224, 3821403

414. Fatty Acid Beta Xoidation (C16:1->C14:1), Peroxisomal
   CoA + H2O + NAD+ + O2 + 7-Hexadecenoyl Coenzyme A -> acetyl-CoA + H+ + H2O2 + NADH + 5-Tetradecenoyl Coenzyme A  (peroxisome)
   Genes: ACAA1 and EHHADH and HSD17B4 and ACOX1
   Evidence: PMID 10709653, 11296696, 11330072, 16766224

415. Fatty Acid Beta Xoidation (C14:1->C12:1), Peroxisomal
   CoA + H2O + NAD+ + O2 + 5-Tetradecenoyl Coenzyme A -> (3Z)-dodecenoyl-CoA + acetyl-CoA + H+ + H2O2 + NADH  (peroxisome)
   Genes: ACAA1 and EHHADH and HSD17B4 and ACOX1
   Evidence: PMID 10709653, 11296696, 11330072, 16766224

416. Fatty Acid Beta Oxidation (C5->C5Oh), Mitochondrial
   3-methylcrotonyl-CoA + H2O -> 3-Hydroxyisovaleryl Coenzyme A  (mitochondria)
   Evidence: PMID 8582058

417. Transport of 3-Hydroxyisovalerylcoa from Mitochondria into the Cytosol
   3-Hydroxyisovaleryl Coenzyme A [mitochondria] <-> 3-Hydroxyisovaleryl Coenzyme A [cytosol]
   Genes: DBI
   Evidence: PMID 20511713, 11859412, 16908521, 8001684

418. Fatty Acid Beta Oxidation Trans (C18:2->C16:2), Mitochondrial
   (6Z,9Z)-octadecadienoyl-CoA + CoA + FAD + H2O + NAD+ -> acetyl-CoA + FADH2 + H+ + NADH + Trans7,10-Hexadecadienoyl Coenzyme A  (mitochondria)
   Genes: ACADVL and HADHA and HADHB
   Evidence: PMID 20195903, 20490924, 17143551

419. Fatty Acid Beta Oxidation (C16:2->C16:2Oh), Mitochondrial
   FAD + H2O + Trans7,10-Hexadecadienoyl Coenzyme A -> FADH2 + 3-Hydroxy Trans7,10-Hexadecadienoyl Coenzyme A  (mitochondria)
   Genes: ACADVL and HADHA
   Evidence: PMID 21281499

420. Transport of 3-Hydroxy Trans7, 10-Hexadecadienoylcoa from Mitochondria into Cytosol
   3-Hydroxy Trans7,10-Hexadecadienoyl Coenzyme A [mitochondria] <-> 3-Hydroxy Trans7,10-Hexadecadienoyl Coenzyme A [cytosol]
   Genes: DBI
   Evidence: PMID 20511713, 11859412, 16908521, 8001684

421. Fatty Acid Beta Oxidation Trans (C16:2->C14:2), Mitochondrial
   CoA + FAD + H2O + NAD+ + Trans7,10-Hexadecadienoyl Coenzyme A -> acetyl-CoA + FADH2 + H+ + NADH + Trans5,8Tetradecadienoyl Coenzyme A  (mitochondria)
   Genes: ACADVL and HADHA and HADHB
   Evidence: PMID 20195903, 20490924, 17143551

422. Fatty Acid Beta Oxidation (C14:2->C14:2Oh), Mitochondrial
   FAD + H2O + Trans5,8Tetradecadienoyl Coenzyme A -> FADH2 + 3-Hydroxy Trans5,8Tetradecadienoyl Coenzyme A  (mitochondria)
   Genes: ACADVL and HADHA
   Evidence: PMID 21281499

423. Transport of 3-Hydroxytetradeca Dienoyl Coenzyme A from Mitochondria into Cytosol
   3-Hydroxy Trans5,8Tetradecadienoyl Coenzyme A [mitochondria] <-> 3-Hydroxy Trans5,8Tetradecadienoyl Coenzyme A [cytosol]
   Genes: DBI
   Evidence: PMID 20511713, 11859412, 16908521, 8001684

424. Fatty Acid Beta Oxidation Trans (C14:2->C12:2), Mitochondrial
   CoA + FAD + H2O + NAD+ + Trans5,8Tetradecadienoyl Coenzyme A -> acetyl-CoA + FADH2 + H+ + NADH + Trans3,6Dodecadienoyl Coenzyme A  (mitochondria)
   Genes: ACADVL and HADHA and HADHB
   Evidence: PMID 20195903, 20490924, 17143551

425. Isomerization Trans (C12:2), Mitochondrial
   Trans3,6Dodecadienoyl Coenzyme A -> Trans2,6Dodecadienoyl Coenzyme A  (mitochondria)
   Genes: ECI1
   Evidence: PMID 15351645

426. Fatty Acid Beta Oxidation Trans (C12:2->C10:1), Mitochondrial
   CoA + H2O + NAD+ + Trans2,6Dodecadienoyl Coenzyme A -> acetyl-CoA + H+ + NADH + Trans4Decenoyl Coenzyme A  (mitochondria)
   Genes: ECHS1 and HADH and ACAA2
   Evidence: PMID 20195903, 20490924, 17143551

427. Fatty Acid Beta Oxidation Trans (C10:1->C10:2), Mitochondrial
   FAD + Trans4Decenoyl Coenzyme A -> FADH2 + Cis2Trans4Decadienoyl Coenzyme A  (mitochondria)
   Genes: ACADM
   Evidence: PMID 15337167

428. Fatty Acid Beta Oxidation Trans (C10:2->C10:1), Mitochondrial
   H+ + NADPH + Cis2Trans4Decadienoyl Coenzyme A -> NADP+ + trans-3-decenoyl-CoA  (mitochondria)
   Genes: DECR1
   Evidence: PMID 7818482

429. Hydrolysis of Trans7, 10-Hexadecadienoylcoa to 7Z, 10Z-Hexadecadienoic Acid, EC 3.1.2.2
   H2O + Trans7,10-Hexadecadienoyl Coenzyme A -> CoA + H+ + 7Z,10Z-Hexadecadienoic Acid  (mitochondria)
   Genes: ACOT7 or ACOT8 or ACOT13 or ACOT2
   Evidence: PMID 11755680 Closed in the default model.

430. Transport of Glutaryl Coenzyme A from Mitochondria into Cytosol
   glutaryl-CoA [mitochondria] <-> glutaryl-CoA [cytosol]
   Genes: DBI
   Evidence: PMID 20511713, 11859412, 16908521, 8001684

431. Transport of Isovaleryl Coenzyme A from Mitochondria into Cytosol
   isovaleryl-CoA [mitochondria] -> isovaleryl-CoA [cytosol]
   Genes: DBI
   Evidence: PMID 20511713, 11859412, 16908521, 8001684

432. Uptake of Vaccenic Acid
   ATP [cytosol] + cis-vaccenic acid [extracellular] + CoA [cytosol] -> AMP [cytosol] + PPi [cytosol] + 11-Octadecenoyl Coenzyme A [cytosol]
   Genes: SLC27A5 or SLC27A6 or SLC27A1 or SLC27A2 or SLC27A3 or SLC27A4
   Evidence: PMID 16868315, 17901542, 16357361, 17495600

433. Transport of 3-Hydroxy-Octadecenoyl Carnitine into Extra Cellular Space
   3-Hydroxy-Octadecenoyl Carnitine [cytosol] -> 3-Hydroxy-Octadecenoyl Carnitine [extracellular]
   Evidence: PMID 19720082 Closed in the default model.

434. Activation of Succinate
   ATP + CoA + succinate -> AMP + PPi + succinyl-CoA  (cytosol)
   Evidence: PMID 16103133 Closed in the default model.

435. Transport of Myristoyl Carnitine into Extra Cellular Space
   tetradecenoylcarnitine(5) [cytosol] -> tetradecenoylcarnitine(5) [extracellular]
   Evidence: PMID 19720082 Closed in the default model.

436. Transport of Tetradecenoyl Carnitine into Extra Cellular Space
   Tetradecenoyl Carnitine [cytosol] -> Tetradecenoyl Carnitine [extracellular]
   Evidence: PMID 19720082 Closed in the default model.

437. Acylcoa Hydrolase, Cis, Cis-11, 14-Eicosadienoyl Coenzyme A, EC 3.1.2.2
   (11Z,14Z)-eicosadienoyl-CoA + H2O -> CoA + H+ + Cis,Cis-11,14-Eicosadienoic Acid  (cytosol)

438. Acylcoa Hydrolase, Cytosolic, EC 3.1.2.2
   H2O + hexanoyl-CoA -> CoA + H+ + Hexanoate (N-C6:0)  (cytosol) Closed in the default model.

439. Hydrolysis of Tetradecadienoyl Coenzyme A to Cis-5, 8-Tetradecadienoic Acid, EC 3.1.2.2
   H2O + Tetradecadienoyl Coenzyme A -> CoA + H+ + Cia-5,8, Tetradecadienoic Acid  (cytosol) Closed in the default model.

440. Hydrolysis of Fatty Acyl Coenzyme A (14:1)
   H2O + Tetradecenoyl Coenzyme A (N-C14:1) -> (9E)-tetradecenoic acid + CoA + H+  (cytosol)
   Genes: ACOT1

441. Formation of Hexanoic Acid
   H2O + hexanoyl-CoA -> CoA + H+ + hexanoic acid  (cytosol)
   Evidence: PMID 8371066 Closed in the default model.

442. Formation of 5-Hydroxy-Hexanoate
   H+ + hexanoic acid + NADPH + O2 -> H2O + NADP+ + 5-Hydroxyhexanoic Acid  (cytosol)
   Evidence: PMID 8371066 Closed in the default model.

443. Formation of 7-Hydroxy-Octanoate
   H+ + NADPH + O2 + octanoic acid -> H2O + NADP+ + 7-Hydroxy-Octanoate  (cytosol)
   Evidence: PMID 8799296, 2094705 Closed in the default model.

444. Formation of Ethylmalonyl Coa
   butyryl-CoA + CO2 -> H+ + Ethylmalonyl Coenzyme A  (cytosol)
   Evidence: PMID 500826, 8283379, 22133302, 8725270 Closed in the default model.

445. Formation of Ethylmalonic Acid
   H2O + Ethylmalonyl Coenzyme A -> CoA + H+ + Ethylmalonic Acid  (cytosol)
   Evidence: PMID 500826, 8283379, 22133302, 8725270 Closed in the default model.

446. Formation of Methyl-Succinyl Coa, EC 1.1.1.27
   Ethylmalonyl Coenzyme A -> Methyl-Succinyl Coenzyme A  (cytosol)
   Evidence: PMID 8799296, 2094705 Closed in the default model.

447. Formation of Methyl-Succinate
   H2O + Methyl-Succinyl Coenzyme A -> CoA + H+ + Methyl-Succinate  (cytosol)
   Evidence: PMID 8799296, 2094705 Closed in the default model.

448. Dehydrogenation of Heptadecanoyl Coa, EC 1.3.8.8
   FAD + heptadecanoyl-CoA -> FADH2 + Trans-Delta-2-Heptadecanoyl Coenzyme A  (mitochondria)
   Genes: ACADL Closed in the default model.

449. Hydrolysis of Heptadecenoyl Coa, EC 3.1.2.2
   H2O + Trans-Delta-2-Heptadecanoyl Coenzyme A -> CoA + H+ + Trans-Delta-2-Heptadecanoic Acid  (mitochondria)
   Genes: ACOT7 or ACOT8 or ACOT13 or ACOT2
   Evidence: PMID 11755680 Closed in the default model.

450. Hydrolysis of Trans, Cis, Cis-2, 11, 14-Eicosatrienoyl Coenzyme A to Trans, Cis, Cis-2, 11, 14-Eicosatrienoic Acid, EC 3.1.2.2
   H2O + trans,cis,cis-2,11,14-eicosatrienoyl-CoA -> CoA + H+ + Trans,Cis,Cis-2,11,14-Eicosatrienoic Acid  (cytosol)
   Genes: ACOT7 or ACOT13 or ACOT11 or ACOT1
   Evidence: PMID 11755680 Closed in the default model.

451. Electron Transfer Flavoprotein
   FADH2 + Electron Transfer Flavoprotein Oxidized -> FAD + Electron Transfer Flavoprotein Reduced  (mitochondria)
   Genes: ETFB and ETFA
   Evidence: PMID 3170610, 7601336

452. Electron Transfer Flavoprotein-Ubiquinone Oxidoreductase, EC 1.5.5.1
   ubiquinone + Electron Transfer Flavoprotein Reduced -> ubiquinol + Electron Transfer Flavoprotein Oxidized  (mitochondria)
   Genes: ETFDH
   Evidence: PMID 10444348, 12049629

453. Peroxisomal Acyl Coenzyme A Thioesterase
   H2O + phytanoyl-CoA -> CoA + H+ + Phytanate  (peroxisome)
   Genes: ACOT2
   Evidence: PMID 10944470 Closed in the default model.

454. Fatty Acid Activation (C16Br), Peroxisomal
   ATP + CoA + Phytanate -> AMP + phytanoyl-CoA + PPi  (peroxisome)
   Genes: SLC27A2
   Evidence: PMID 11591435 Closed in the default model.

Boundary reactions, extracellular, both ways: Cis,Cis-11,14-Eicosadienoic Acid.

Subsystem: Fatty acid oxidation